Cardiolipin Biosynthesis CL(22:5(4Z,7Z,10Z,13Z,16Z)/14:0/22:5(4Z,7Z,10Z,13Z,16Z)/22:5(7Z,10Z,13Z,16Z,19Z)) (SMP0229710)

Organism: Homo sapiens
Category: Metabolite Pathway / Metabolic

Summary
Cardiolipin (CL) is an important component of the inner mitochondrial membrane where it constitutes about 20% of the total lipid composition. It is essential for the optimal function of numerous enzymes that are involved in mitochondrial energy metabolism (Wikipedia). Cardiolipin biosynthesis occurs mainly in the mitochondria, but there also exists an alternative synthesis route for CDP-diacylglycerol that takes place in the endoplasmic reticulum. This second route may supplement this pathway. All membrane-localized enzymes are coloured dark green in the image. First, dihydroxyacetone phosphate (or glycerone phosphate) from glycolysis is used by the cytosolic enzyme glycerol-3-phosphate dehydrogenase [NAD(+)] to synthesize sn-glycerol 3-phosphate. Second, the mitochondrial outer membrane enzyme glycerol-3-phosphate acyltransferase esterifies an acyl-group to the sn-1 position of sn-glycerol 3-phosphate to form 1-acyl-sn-glycerol 3-phosphate (lysophosphatidic acid or LPA). Third, the enzyme 1-acyl-sn-glycerol-3-phosphate acyltransferase converts LPA into phosphatidic acid (PA or 1,2-diacyl-sn-glycerol 3-phosphate) by esterifying an acyl-group to the sn-2 position of the glycerol backbone. PA is then transferred to the inner mitochondrial membrane to continue cardiolipin synthesis. Fourth, magnesium-dependent phosphatidate cytidylyltransferase catalyzes the conversion of PA into CDP-diacylglycerol. Fifth, CDP-diacylglycerol--glycerol-3-phosphate 3-phosphatidyltransferase synthesizes phosphatidylglycerophosphate (PGP). Sixth, phosphatidylglycerophosphatase and protein-tyrosine phosphatase dephosphorylates PGP to form phosphatidylglycerol (PG). Last, cardiolipin synthase catalyzes the synthesis of cardiolipin by transferring a phosphatidyl group from a second CDP-diacylglycerol to PG. It requires a divalent metal cation cofactor.

Proteins
Glycerol-3-phosphate dehydrogenase [NAD(+)], cytoplasmic (GPD1, P21695); 1-Acyl-sn-glycerol-3-phosphate acyltransferase epsilon (AGPAT5, Q9NUQ2); Phosphatidate cytidylyltransferase 2 (CDS2, O95674); CDP-diacylglycerol--glycerol-3-phosphate 3-phosphatidyltransferase, mitochondrial (PGS1, Q32NB8); Phosphatidylglycerophosphatase and protein-tyrosine phosphatase 1 (PTPMT1, Q8WUK0); Cardiolipin synthase (CRLS1, Q9UJA2); Glycerol-3-phosphate acyltransferase

Genes in the diagram
GPAM

Metabolites
CDP-DG(22:5(4Z,7Z,10Z,13Z,16Z)/22:5(7Z,10Z,13Z,16Z,19Z)); Coenzyme A; Cytidine monophosphate; Cytidine triphosphate; Dihydroxyacetone phosphate; Glycerol 3-phosphate; Hydrogen Ion; LysoPA(22:5(4Z,7Z,10Z,13Z,16Z)/0:0); NAD; NADH; Osbondoyl-CoA; PA(22:5(4Z,7Z,10Z,13Z,16Z)/14:0); PG(16:0/16:0); Phosphate; Pyrophosphate; Tetradecanoyl-CoA ; Water

Reactions among these elements
1. Dihydroxyacetone phosphate + NADH => Glycerol 3-phosphate + NAD; catalysed by Glycerol-3-phosphate dehydrogenase [NAD(+)], cytoplasmic (GPD1)
2. Osbondoyl-CoA + Glycerol 3-phosphate => Coenzyme A + LysoPA(22:5(4Z,7Z,10Z,13Z,16Z)/0:0); catalysed by Glycerol-3-phosphate acyltransferase (GPAM)

References
PMID 16678169, PMID 21173190, PMID 22409430, PMID 16460752, PMID 24549054, PMID 7772607, PMID 14702039, PMID 17974005